N-glycan metabolism in Homo sapiens
Subsystem of blankName (bsc-life/mteapy), a genome-scale metabolic model of Homo sapiens. It holds 95 reactions and 69 genes.

1. MAR01532, EC 2.5.1.10
   dimethylallyl-PP + farnesyl-PP → PPi + trans,trans,cis-geranyl-geranyl-pp  (cytosol)
   Genes: GGPS1 or FDPS
   Evidence: PMID 9741684, 9054372

2. (2E,6E)-farnesyl-diphosphate:isopentenyl-diphosphate cistransferase (adding 10-55 isopentenyl units), EC 2.5.1.87
   16 isopentenyl-pPP + trans,trans,cis-geranyl-geranyl-pp → dehydrodolichol-diphosphate + 16 PPi  (cytosol)
   Genes: DHDDS

3. MAR07258
   dehydrodolichol-diphosphate + H2O → dehydrodolichol-phosphate + H+ + Pi  (cytosol)

4. MAR07259
   dehydrodolichol-phosphate + H2O → dehydrodolichol + Pi  (cytosol)

5. MAR07260
   dehydrodolichol + H+ + NADPH → dolichol + NADP+  (cytosol)

6. CTP:dolichol O-phosphotransferase, EC 2.7.1.108
   CTP + dolichol → CDP + dolichyl-phosphate + H+  (cytosol)
   Genes: DOLK

7. UDP-N-acetyl-D-glucosamine:dolichyl-phosphate N-acetyl-D-glucosamine phosphotransferase, EC 2.7.8.15
   dolichyl-phosphate + UDP-N-acetylglucosamine → N-acetyl-D-glucosaminyldiphosphodolichol + UMP  (cytosol)
   Genes: DPAGT1

8. MAR07265, EC 2.4.1.141
   N-acetyl-D-glucosaminyldiphosphodolichol + UDP-N-acetylglucosamine → H+ + N,N-chitobiosyldiphosphodolichol + UDP  (cytosol)
   Genes: ALG13 or ALG14

9. MAR07266, EC 2.4.1.142
   GDP-mannose + N,N-chitobiosyldiphosphodolichol → beta-D-mannosyldiacetylchitobiosyldiphosphodolichol + GDP + H+  (cytosol)
   Genes: ALG1

10. GDPmannose:glycolipid 1,3-alpha-D-mannosyltransferase, EC 2.4.1.132
   beta-D-mannosyldiacetylchitobiosyldiphosphodolichol + GDP-mannose → alpha-D-mannosyl-beta-D-mannosyl-diacetylchitobiosyldiphosphodolichol + GDP + H+  (cytosol)
   Genes: ALG2

11. GDP-D-mannose:D-Man-alpha-(1->3)-D-Man-beta-(1->4)-D-GlcNAc-beta-(1->4)-D-GlcNAc-diphosphodolichol alpha-6-mannosyltransferase, EC 2.4.1.257
   alpha-D-mannosyl-beta-D-mannosyl-diacetylchitobiosyldiphosphodolichol + GDP-mannose → G00005 + GDP + H+  (cytosol)
   Genes: ALG2

12. GDP-mannose:glycolipid 1,2-alpha-D-mannosyltransferase, EC 2.4.1.131
   G00005 + GDP-mannose → G10526 + GDP + H+  (cytosol)
   Genes: ALG11

13. GDP-mannose:glycolipid 1,2-alpha-D-mannosyltransferase, EC 2.4.1.131
   G10526 + GDP-mannose → G00006 + GDP + H+  (cytosol)
   Genes: ALG11

14. GDPmannose:dolichyl-phosphate O-beta-D-mannosyltransferase, EC 2.4.1.83
   dolichyl-phosphate + GDP-mannose → dolichyl-phosphate-D-mannose + GDP  (cytosol)
   Genes: (DPM1 and DPM2 and DPM3) or ALG12

15. UDPglucose:Dolichyl-Phosphate Beta-D-Glucosyltransferase (Liver), EC 2.4.1.117
   dolichyl-phosphate + UDP-glucose → UDP + dolichyl-D-glucosyl-phosphate  (cytosol)
   Genes: ALG5
   Evidence: PMID 8280060

16. Dolichyl Beta-D-Glucosyl Phosphate Flippase (Liver)
   dolichyl-D-glucosyl-phosphate [cytosol] → dolichyl-D-glucosyl-phosphate [endoplasmic reticulum]
   Evidence: PMID 12137737

17. dolichyl beta-D-glucosyl phosphate:D-Man-alpha-(1->2)-D-Man-alpha-(1->2)-D-Man-alpha-(1->3)-[D-Man-alpha-(1->2)-D-Man-alpha-(1->3)-[D-Man-alpha-(1->2)-D-Man-alpha-(1->6)]-D-Man-alpha-(1->6)]-D-Man-beta-(1->4)-D-GlcNAc-beta-(1->4)-D-GlcNAc-diphosphodolichol alpha-1,3-glucosyltransferase, EC 2.4.1.267
   dolichyl-D-glucosyl-phosphate + G00007 → dolichyl-phosphate + G10598 + H+  (endoplasmic reticulum)
   Genes: ALG6

18. MAR07261, EC 2.4.1.256
   dolichyl-phosphate + H2O → dolichol + Pi  (endoplasmic reticulum)
   Genes: ALG10

19. Dolichol Diffusion, Human (Uterus), EC 3.6.1.43
   dolichol [endoplasmic reticulum] ⇌ dolichol [cytosol]

20. UDPglucose:dolichyl-phosphate beta-D-glucosyltransferase, EC 2.4.1.117
   dolichyl-phosphate + UDP-glucose → dolichyl-D-glucosyl-phosphate + UDP  (endoplasmic reticulum)
   Genes: ALG5

21. dolichyl beta-D-glucosyl phosphate:D-Glc-alpha-(1->3)-D-Man-alpha-(1->2)-D-Man-alpha-(1->2)-D-Man-alpha-(1->3)-[D-Man-alpha-(1->2)-D-Man-alpha-(1->3)-[D-Man-alpha-(1->2)-D-Man-alpha-(1->6)]-D-Man-alpha-(1->6)]-D-Man-beta-(1->4)-D-GlcNAc-beta-(1->4)-D-GlcNAc-diphosphodolichol alpha-1,3-glucosyltransferase, EC 2.4.1.265
   dolichyl-D-glucosyl-phosphate + G10598 → dolichyl-phosphate + G10599 + H+  (endoplasmic reticulum)
   Genes: ALG8

22. dolichyl beta-D-glucosyl phosphate:D-Glc-alpha-(1->3)-D-Glc-alpha-(1->3)-D-Man-alpha-(1->2)-D-Man-alpha-(1->2)-D-Man-alpha-(1->3)-[D-Man-alpha-(1->2)-D-Man-alpha-(1->3)-[D-Man-alpha-(1->2)-D-Man-alpha-(1->6)]-D-Man-alpha-(1->6)]-D-Man-beta-(1->4)-D-GlcNAc-beta-(1->4)-D-GlcNAc-diphosphodolichol alpha-1,2-glucosyltransferase, EC 2.4.1.256
   dolichyl-D-glucosyl-phosphate + G10599 → (Glc)3 (GlcNAc)2 (Man)9 (PP-Dol)1 + dolichyl-phosphate + H+  (endoplasmic reticulum)
   Genes: ALG10 or ALG10B or ALG8

23. MAR07285, EC 2.4.99.18
   (Glc)3 (GlcNAc)2 (Man)9 (PP-Dol)1 + [protein]-L-asparagine → (alpha-D-Glucosyl)3-(alpha-D-mannosyl)8-beta-D-mannosyl-diacetylchitobiosyl-L-asparagine (protein) + dolichyl-diphosphate + H+  (endoplasmic reticulum)
   Genes: (RPN2 and DAD1 and STT3A and RPN1 and DDOST) or (TUSC3 and RPN2 and DAD1 and STT3B and RPN1 and DDOST)

24. MAR07286, EC 3.2.1.106
   (alpha-D-Glucosyl)3-(alpha-D-mannosyl)8-beta-D-mannosyl-diacetylchitobiosyl-L-asparagine (protein) + H2O → (alpha-D-Glucosyl)2-(alpha-D-mannosyl)8-beta-D-mannosyl-diacetylchitobiosyl-L-asparagine (protein) + glucose  (endoplasmic reticulum)
   Genes: MOGS

25. MAR07287, EC 3.2.1.84
   (alpha-D-Glucosyl)2-(alpha-D-mannosyl)8-beta-D-mannosyl-diacetylchitobiosyl-L-asparagine (protein) + H2O → (alpha-D-Glucosyl)-(alpha-D-mannosyl)8-beta-D-mannosyl-diacetylchitobiosyl-L-asparagine (protein) + glucose  (endoplasmic reticulum)
   Genes: GANAB

26. MAR07288
   (alpha-D-Glucosyl)-(alpha-D-mannosyl)8-beta-D-mannosyl-diacetylchitobiosyl-L-asparagine (protein) + H2O → glucosyl-(alpha-D-mannosyl)7-beta-D-mannosyl-diacetylchitobiosyl-L-asparagine, isoform C (protein) + mannose  (endoplasmic reticulum)

27. MAR07291, EC 3.2.1.113
   glucosyl-(alpha-D-mannosyl)7-beta-D-mannosyl-diacetylchitobiosyl-L-asparagine, isoform C (protein) + H2O → glucosyl-(alpha-D-mannosyl)6-beta-D-mannosyl-diacetylchitobiosyl-L-asparagine (protein) + mannose  (endoplasmic reticulum)
   Genes: MAN1A1 or MAN1C1 or MAN1B1 or MAN1A2

28. MAR07289, EC 3.2.1.113
   (alpha-D-Glucosyl)-(alpha-D-mannosyl)8-beta-D-mannosyl-diacetylchitobiosyl-L-asparagine (protein) + H2O → glucosyl-(alpha-D-mannosyl)7-beta-D-mannosyl-diacetylchitobiosyl-L-asparagine, isoform B (protein) + mannose  (endoplasmic reticulum)
   Genes: MAN1A1 or MAN1C1 or MAN1B1 or MAN1A2

29. MAR07292
   glucosyl-(alpha-D-mannosyl)7-beta-D-mannosyl-diacetylchitobiosyl-L-asparagine, isoform B (protein) + H2O → glucosyl-(alpha-D-mannosyl)6-beta-D-mannosyl-diacetylchitobiosyl-L-asparagine (protein) + mannose  (endoplasmic reticulum)

30. MAR07290
   (alpha-D-Glucosyl)-(alpha-D-mannosyl)8-beta-D-mannosyl-diacetylchitobiosyl-L-asparagine (protein) + H2O → (alpha-D-mannosyl)8-beta-D-mannosyl-diacetylchitobiosyl-L-asparagine (protein) + glucose  (endoplasmic reticulum)

31. MAR07293, EC 3.2.1.113
   (alpha-D-mannosyl)8-beta-D-mannosyl-diacetylchitobiosyl-L-asparagine (protein) + H2O → (alpha-D-mannosyl)7-beta-D-mannosyl-diacetylchitobiosyl-L-asparagine, isoform B (protein) + mannose  (endoplasmic reticulum)
   Genes: MAN1A1 or MAN1C1 or MAN1B1 or MAN1A2

32. Dolichyl-diphosphate phosphohydrolase
   dolichyl-diphosphate + H2O → dolichyl-phosphate + H+ + Pi  (endoplasmic reticulum)
   Genes: DOLPP1

33. MAR08692
   dolichyl-D-glucosyl-phosphate + H2O → dolichyl-phosphate + glucose + H+  (endoplasmic reticulum)

34. Dolichyl-diphosphate phosphohydrolase, EC 3.6.1.43
   dolichyl-diphosphate + H2O → dolichyl-phosphate + H+ + Pi  (cytosol)
   Genes: DOLPP1

35. MAR07274, EC 2.4.1.258
   dolichyl-phosphate-D-mannose + G00006 → dolichyl-phosphate + G10595 + H+  (endoplasmic reticulum)
   Genes: ALG3

36. MAR07275, EC 2.4.1.259
   dolichyl-phosphate-D-mannose + G10595 → dolichyl-phosphate + G10596 + H+  (endoplasmic reticulum)
   Genes: (DPM1 and DPM2 and DPM3) or ALG9

37. MAR07276, EC 2.4.1.260
   dolichyl-phosphate-D-mannose + G10596 → dolichyl-phosphate + G10597 + H+  (endoplasmic reticulum)
   Genes: ALG12 or ALG3

38. MAR07277, EC 2.4.1.261
   dolichyl-phosphate-D-mannose + G10597 → dolichyl-phosphate + G00007 + H+  (endoplasmic reticulum)
   Genes: ALG9

39. MAR07301
   (alpha-D-Glucosyl)3-(alpha-D-mannosyl)8-beta-D-mannosyl-diacetylchitobiosyl-L-asparagine (protein) + 4 H2O → (alpha-D-mannosyl)7-beta-D-mannosyl-diacetylchitobiosyl-L-asparagine, isoform A (protein) + 3 glucose + mannose  (Golgi apparatus)

40. MAR07310, EC 3.2.1.113
   (alpha-D-mannosyl)7-beta-D-mannosyl-diacetylchitobiosyl-L-asparagine, isoform A (protein) + H2O → (alpha-D-mannosyl)6-beta-D-mannosyl-diacetylchitobiosyl-L-asparagine (protein) (A) + mannose  (Golgi apparatus)
   Genes: MAN1A1 or MAN1C1 or MAN1B1 or MAN1A2

41. MAR07315, EC 3.2.1.113
   (alpha-D-mannosyl)6-beta-D-mannosyl-diacetylchitobiosyl-L-asparagine (protein) (A) + H2O → (alpha-D-mannosyl)5-beta-D-mannosyl-diacetylchitobiosyl-L-asparagine (protein) (C) + mannose  (Golgi apparatus)
   Genes: MAN1A1 or MAN1C1 or MAN1B1 or MAN1A2

42. MAR07320, EC 3.2.1.113
   (alpha-D-mannosyl)5-beta-D-mannosyl-diacetylchitobiosyl-L-asparagine (protein) (C) + H2O → (alpha-D-mannosyl)4-beta-D-mannosyl-diacetylchitobiosyl-L-asparagine (protein) + mannose  (Golgi apparatus)
   Genes: MAN1A1 or MAN1C1 or MAN1B1 or MAN1A2

43. MAR07323, EC 2.4.1.101
   (alpha-D-mannosyl)4-beta-D-mannosyl-diacetylchitobiosyl-L-asparagine (protein) + UDP-N-acetylglucosamine → H+ + nm4masn + UDP  (Golgi apparatus)
   Genes: MGAT1

44. MAR07324, EC 3.2.1.114
   2 H2O + nm4masn → 2 mannose + nm2masn  (Golgi apparatus)
   Genes: MAN2A1 or MAN2A2

45. MAR07325, EC 2.4.1.143
   nm2masn + UDP-N-acetylglucosamine → H+ + n2m2masn + UDP  (Golgi apparatus)
   Genes: MGAT2

46. MAR07326, EC 2.4.1.144
   n2m2masn + UDP-N-acetylglucosamine → H+ + n2m2nmasn + UDP  (Golgi apparatus)
   Genes: MGAT3

47. MAR07327, EC 2.4.1.145
   n2m2masn + UDP-N-acetylglucosamine → G00020 + H+ + UDP  (Golgi apparatus)
   Genes: MGAT4A or MGAT4B or MGAT4C

48. MAR07328, EC 2.4.1.155
   G00020 + UDP-N-acetylglucosamine → G00021 + H+ + UDP  (Golgi apparatus)
   Genes: MGAT5

49. MAR07329, EC 2.4.1.201
   G00021 + UDP-N-acetylglucosamine → G00022 + H+ + UDP  (Golgi apparatus)
   Genes: MGAT4C
   Evidence: PMID 10570912

50. MAR07332, EC 2.4.1.68
   GDP-L-fucose + n2m2masn → fn2m2masn + GDP + H+  (Golgi apparatus)
   Genes: FUT8

51. MAR07333, EC 2.4.1.38
   fn2m2masn + 2 UDP-galactose → 2 H+ + l2fn2m2masn + 2 UDP  (Golgi apparatus)
   Genes: B4GALT1 or B4GALT2 or B4GALT5 or B4GALT3

52. MAR07334, EC 2.4.99.1
   2 CMP-N-acetylneuraminate + l2fn2m2masn → 2 CMP + 2 H+ + PA6  (Golgi apparatus)
   Genes: ST6GAL1 or ST6GAL2

53. MAR08693, EC 2.4.1.145
   n2m2masn + UDP-N-acetylglucosamine → H+ + n3m2masn + UDP  (Golgi apparatus)
   Genes: MGAT4A or MGAT4B or MGAT4C

54. MAR08694, EC 2.4.1.155
   n3m2masn + UDP-N-acetylglucosamine → H+ + n4m2masn + UDP  (Golgi apparatus)
   Genes: MGAT5

55. MAR08695
   n4m2masn + UDP-N-acetylglucosamine → H+ + n5m2masn + UDP  (Golgi apparatus)

56. MAR07313, EC 3.2.1.113
   (alpha-D-mannosyl)7-beta-D-mannosyl-diacetylchitobiosyl-L-asparagine, isoform A (protein) + H2O → (alpha-D-mannosyl)6-beta-D-mannosyl-diacetylchitobiosyl-L-asparagine (protein) (C) + mannose  (Golgi apparatus)
   Genes: MAN1A1 or MAN1C1 or MAN1B1 or MAN1A2

57. MAR07319, EC 3.2.1.113
   (alpha-D-mannosyl)6-beta-D-mannosyl-diacetylchitobiosyl-L-asparagine (protein) (C) + H2O → (alpha-D-mannosyl)5-beta-D-mannosyl-diacetylchitobiosyl-L-asparagine (protein) (C) + mannose  (Golgi apparatus)
   Genes: MAN1A1 or MAN1C1 or MAN1B1 or MAN1A2

58. MAR07302
   (alpha-D-Glucosyl)2-(alpha-D-mannosyl)8-beta-D-mannosyl-diacetylchitobiosyl-L-asparagine (protein) + 3 H2O → (alpha-D-mannosyl)7-beta-D-mannosyl-diacetylchitobiosyl-L-asparagine, isoform A (protein) + 2 glucose + mannose  (Golgi apparatus)

59. MAR07303
   (alpha-D-Glucosyl)-(alpha-D-mannosyl)8-beta-D-mannosyl-diacetylchitobiosyl-L-asparagine (protein) + 2 H2O → (alpha-D-mannosyl)7-beta-D-mannosyl-diacetylchitobiosyl-L-asparagine, isoform A (protein) + glucose + mannose  (Golgi apparatus)

60. MAR07304
   glucosyl-(alpha-D-mannosyl)7-beta-D-mannosyl-diacetylchitobiosyl-L-asparagine, isoform C (protein) + 2 H2O → (alpha-D-mannosyl)6-beta-D-mannosyl-diacetylchitobiosyl-L-asparagine (protein) (C) + glucose + mannose  (Golgi apparatus)

61. MAR07305
   glucosyl-(alpha-D-mannosyl)7-beta-D-mannosyl-diacetylchitobiosyl-L-asparagine, isoform B (protein) + 2 H2O → (alpha-D-mannosyl)6-beta-D-mannosyl-diacetylchitobiosyl-L-asparagine (protein) (B2) + glucose + mannose  (Golgi apparatus)

62. MAR07317, EC 3.2.1.113
   (alpha-D-mannosyl)6-beta-D-mannosyl-diacetylchitobiosyl-L-asparagine (protein) (B2) + H2O → (alpha-D-mannosyl)5-beta-D-mannosyl-diacetylchitobiosyl-L-asparagine (protein) (B1) + mannose  (Golgi apparatus)
   Genes: MAN1A1 or MAN1C1 or MAN1B1 or MAN1A2

63. MAR07321, EC 3.2.1.113
   (alpha-D-mannosyl)5-beta-D-mannosyl-diacetylchitobiosyl-L-asparagine (protein) (B1) + H2O → (alpha-D-mannosyl)4-beta-D-mannosyl-diacetylchitobiosyl-L-asparagine (protein) + mannose  (Golgi apparatus)
   Genes: MAN1A1 or MAN1C1 or MAN1B1 or MAN1A2

64. MAR07318, EC 3.2.1.113
   (alpha-D-mannosyl)6-beta-D-mannosyl-diacetylchitobiosyl-L-asparagine (protein) (B2) + H2O → (alpha-D-mannosyl)5-beta-D-mannosyl-diacetylchitobiosyl-L-asparagine (protein) (B2) + mannose  (Golgi apparatus)
   Genes: MAN1A1 or MAN1C1 or MAN1B1 or MAN1A2

65. MAR07322, EC 3.2.1.113
   (alpha-D-mannosyl)5-beta-D-mannosyl-diacetylchitobiosyl-L-asparagine (protein) (B2) + H2O → (alpha-D-mannosyl)4-beta-D-mannosyl-diacetylchitobiosyl-L-asparagine (protein) + mannose  (Golgi apparatus)
   Genes: MAN1A1 or MAN1C1 or MAN1B1 or MAN1A2

66. MAR07306
   glucosyl-(alpha-D-mannosyl)6-beta-D-mannosyl-diacetylchitobiosyl-L-asparagine (protein) + 2 H2O → (alpha-D-mannosyl)5-beta-D-mannosyl-diacetylchitobiosyl-L-asparagine (protein) (B1) + glucose + mannose  (Golgi apparatus)

67. MAR07308, EC 3.2.1.113
   (alpha-D-mannosyl)8-beta-D-mannosyl-diacetylchitobiosyl-L-asparagine (protein) + H2O → (alpha-D-mannosyl)7-beta-D-mannosyl-diacetylchitobiosyl-L-asparagine, isoform A (protein) + mannose  (Golgi apparatus)
   Genes: MAN1A1 or MAN1C1 or MAN1B1 or MAN1A2

68. MAR07309, EC 3.2.1.113
   (alpha-D-mannosyl)8-beta-D-mannosyl-diacetylchitobiosyl-L-asparagine (protein) + H2O → (alpha-D-mannosyl)7-beta-D-mannosyl-diacetylchitobiosyl-L-asparagine, isoform C (protein) + mannose  (Golgi apparatus)
   Genes: MAN1A1 or MAN1C1 or MAN1B1 or MAN1A2

69. MAR07314, EC 3.2.1.113
   (alpha-D-mannosyl)7-beta-D-mannosyl-diacetylchitobiosyl-L-asparagine, isoform C (protein) + H2O → (alpha-D-mannosyl)6-beta-D-mannosyl-diacetylchitobiosyl-L-asparagine (protein) (C) + mannose  (Golgi apparatus)
   Genes: MAN1A1 or MAN1C1 or MAN1B1 or MAN1A2

70. MAR07311, EC 3.2.1.113
   (alpha-D-mannosyl)7-beta-D-mannosyl-diacetylchitobiosyl-L-asparagine, isoform B (protein) + H2O → (alpha-D-mannosyl)6-beta-D-mannosyl-diacetylchitobiosyl-L-asparagine (protein) (B1) + mannose  (Golgi apparatus)
   Genes: MAN1A1 or MAN1C1 or MAN1B1 or MAN1A2

71. MAR07316, EC 3.2.1.113
   (alpha-D-mannosyl)6-beta-D-mannosyl-diacetylchitobiosyl-L-asparagine (protein) (B1) + H2O → (alpha-D-mannosyl)5-beta-D-mannosyl-diacetylchitobiosyl-L-asparagine (protein) (B1) + mannose  (Golgi apparatus)
   Genes: MAN1A1 or MAN1C1 or MAN1B1 or MAN1A2

72. MAR07312, EC 3.2.1.113
   (alpha-D-mannosyl)7-beta-D-mannosyl-diacetylchitobiosyl-L-asparagine, isoform B (protein) + H2O → (alpha-D-mannosyl)6-beta-D-mannosyl-diacetylchitobiosyl-L-asparagine (protein) (B2) + mannose  (Golgi apparatus)
   Genes: MAN1A1 or MAN1C1 or MAN1B1 or MAN1A2

73. MAR07580, EC 3.2.1.51
   H2O + PA6 → 6-deoxy-L-galactose + de-Fuc form of PA6  (extracellular)
   Genes: FUCA2 or FUCA1

74. MAR07582, EC 3.2.1.51
   H2O + PA6 → 6-deoxy-L-galactose + de-Fuc form of PA6  (lysosome)
   Genes: FUCA2 or FUCA1

75. MAR07574, EC 3.5.1.26
   de-Fuc form of PA6 + H2O → [protein]-L-asparagine + de-Fuc form of PA6 (wo peptide linkage)  (lysosome)
   Genes: AGA

76. MAR07575, EC 3.2.1.96
   de-Fuc form of PA6 (wo peptide linkage) + H2O → de-Fuc, GlcNAc removed PA6 (wo peptide linkage) + N-acetylglucosamine  (lysosome)
   Genes: ENGASE

77. MAR07576, EC 3.4.16.5, 3.2.1.18, 3.2.1.23
   de-Fuc, GlcNAc removed PA6 (wo peptide linkage) + 2 H2O → l2n2m2mn + 2 N-acetylneuraminate  (lysosome)
   Genes: CTSA or NEU2 or NEU3 or GLB1 or NEU4 or NEU1

78. MAR07577, EC 3.1.6.4, 3.2.1.18, 3.2.1.23, 3.4.16.5
   2 H2O + l2n2m2mn → 2 galactose + n2m2mn  (lysosome)
   Genes: CTSA and GALNS and GLB1 and NEU1

79. MAR07578, EC 3.2.1.52
   2 H2O + n2m2mn → (alpha-D-mannosyl)2-beta-D-mannosyl-N-acetylglucosamine + 2 N-acetylglucosamine  (lysosome)
   Genes: HEXB or HEXD or HEXA

80. MAR07428, EC 3.2.1.24
   (alpha-D-mannosyl)2-beta-D-mannosyl-N-acetylglucosamine + 2 H2O → beta-1,4-mannose-N-acetylglucosamine + 2 mannose  (lysosome)
   Genes: MAN2B2 or MAN2B1 or MAN2C1

81. MAR07429, EC 3.2.1.25
   beta-1,4-mannose-N-acetylglucosamine + H2O → mannose + N-acetylglucosamine  (lysosome)
   Genes: MANBA

82. MAR07585, EC 3.5.1.26
   H2O + n2m2nmasn → [protein]-L-asparagine + n2m2nm  (lysosome)
   Genes: AGA

83. MAR07586
   H2O + n2m2nm → n2m2nmn + N-acetylglucosamine  (lysosome)
   Genes: ENGASE

84. MAR07587, EC 3.2.1.52
   3 H2O + n2m2nmn → (alpha-D-mannosyl)2-beta-D-mannosyl-N-acetylglucosamine + 3 N-acetylglucosamine  (lysosome)
   Genes: HEXB or HEXD or HEXA

85. Alpha-Mannosidase, EC 3.2.1.24
   2 H2O + (alpha-D-mannosyl)2-beta-D-mannosyl-N-acetylglucosamine → 2 mannose + beta-1,4-mannose-N-acetylglucosamine  (cytosol)
   Genes: MAN2C1

86. Endo-Beta-N-Acetylglucosaminidase, EC 3.2.1.96
   H2O + de-Fuc form of PA6 (wo peptide linkage) → N-acetylglucosamine + de-Fuc, GlcNAc removed PA6 (wo peptide linkage)  (cytosol)
   Genes: ENGASE
   Evidence: PMID 12114544

87. Sialidase, EC 3.2.1.18
   2 H2O + de-Fuc, GlcNAc removed PA6 (wo peptide linkage) → 2 N-acetylneuraminate + l2n2m2mn  (cytosol)
   Genes: NEU2 or NEU4
   Evidence: PMID 10191093

88. Endo-Beta-N-Acetylglucosaminidase, EC 3.2.1.96
   H2O + n2m2nm → N-acetylglucosamine + n2m2nmn  (cytosol)
   Genes: ENGASE
   Evidence: PMID 12114544

89. Endomannosidase (Glc1Man-Producing), Golgi Apparatus
   (alpha-D-Glucosyl)-(alpha-D-mannosyl)8-beta-D-mannosyl-diacetylchitobiosyl-L-asparagine (protein) + H2O → (alpha-D-mannosyl)7-beta-D-mannosyl-diacetylchitobiosyl-L-asparagine, isoform A (protein) + Glucose-1,3-Mannose Oligosaccharide  (Golgi apparatus)
   Evidence: PMID 11007802, 12770767

90. Endomannosidase (Glc2Man-Producing), Golgi Apparatus, EC 3.2.1.96
   (alpha-D-Glucosyl)2-(alpha-D-mannosyl)8-beta-D-mannosyl-diacetylchitobiosyl-L-asparagine (protein) + H2O → (alpha-D-mannosyl)7-beta-D-mannosyl-diacetylchitobiosyl-L-asparagine, isoform A (protein) + (2)[Glucose-1,3]-Mannose Oligosaccharide  (Golgi apparatus)
   Evidence: PMID 11007802, 12770767

91. Endomannosidase (Glc3Man-Producing), Golgi Apparatus, EC 3.2.1.96
   (alpha-D-Glucosyl)3-(alpha-D-mannosyl)8-beta-D-mannosyl-diacetylchitobiosyl-L-asparagine (protein) + H2O → (alpha-D-mannosyl)7-beta-D-mannosyl-diacetylchitobiosyl-L-asparagine, isoform A (protein) + Glucose-1,2-(2)[Glucose-1,3]-Mannose Oligosaccharide  (Golgi apparatus)
   Evidence: PMID 11007802, 12770767

92. Endomannosidase (M6Masnc-Producing), Golgi Apparatus, EC 3.2.1.96
   glucosyl-(alpha-D-mannosyl)7-beta-D-mannosyl-diacetylchitobiosyl-L-asparagine, isoform C (protein) + H2O → (alpha-D-mannosyl)6-beta-D-mannosyl-diacetylchitobiosyl-L-asparagine (protein) (C) + Glucose-1,3-Mannose Oligosaccharide  (Golgi apparatus)
   Evidence: PMID 11007802

93. Endomannosidase (M6Masnb2-Producing), Golgi Apparatus, EC 3.2.1.96
   glucosyl-(alpha-D-mannosyl)7-beta-D-mannosyl-diacetylchitobiosyl-L-asparagine, isoform B (protein) + H2O → (alpha-D-mannosyl)6-beta-D-mannosyl-diacetylchitobiosyl-L-asparagine (protein) (B2) + Glucose-1,3-Mannose Oligosaccharide  (Golgi apparatus)

94. Endomannosidase (M5Masnb1-Producing), Golgi Apparatus, EC 3.2.1.96
   glucosyl-(alpha-D-mannosyl)6-beta-D-mannosyl-diacetylchitobiosyl-L-asparagine (protein) + H2O → (alpha-D-mannosyl)5-beta-D-mannosyl-diacetylchitobiosyl-L-asparagine (protein) (B1) + Glucose-1,3-Mannose Oligosaccharide  (Golgi apparatus)

95. Farnesyltranstransferase (Trans, Trans, Cis-Geranylgeranyl Diphosphate-Generating), EC 6.3.2.17
   farnesyl-PP + isopentenyl-pPP → PPi + trans,trans,cis-geranyl-geranyl-pp  (cytosol)